Path2Models BMID000000140483: Limonene and pinene degradation
Organism: Yersinia pseudotuberculosis serotype IB (strain PB1/+)
3 reactions and 3 genes.
The model assigns no subsystems; reactions are grouped by the KEGG pathway of their KEGG reaction, so a group may be only a fragment of its pathway. Arrows are two-way because the pipeline did not curate directions.

1. Aldehyde:NAD+ oxidoreductase (MNXR4546_i), EC 1.2.1.3
   H2O + perillyl aldehyde + NAD(+) <-> 2 H(+) + NADH(2-) + perillate  (intracellular)
   Genes: YPTS_2271

2. trans-2-Methyl-5-isopropylhexa-2,5-dienoyl-CoA hydro-lyase (MNXR4971_i), EC 4.2.1.17
   3-Hydroxy-2,6-dimethyl-5-methylene-heptanoyl-CoA <-> trans-2-Methyl-5-isopropylhexa-2,5-dienoyl-CoA + H2O  (intracellular)
   Genes: YPTS_0283 or YPTS_2733

3. cis-2-Methyl-5-isopropylhexa-2,5-dienoyl-CoA hydro-lyase (MNXR1023_i), EC 4.2.1.17
   3-Hydroxy-2,6-dimethyl-5-methylene-heptanoyl-CoA <-> cis-2-Methyl-5-isopropylhexa-2,5-dienoyl-CoA + H2O  (intracellular)
   Genes: YPTS_0283 or YPTS_2733

Genes: YPTS_2271, YPTS_0283, YPTS_2733